filtered-Reactions.tbl (DriesClose/Validation-PaRMMoSaHN): curcuminoid biosynthesis
Organism: an organism or community that the file does not name
3 reactions and 1 gene.

reaction | equation | compartment | EC | gene rule | PMID
rxn01426_c0: S-Adenosyl-L-methionine:caffeoyl-CoA 3-O-methyltransferase | S-Adenosyl-L-methionine + Caffeoyl-CoA <=> H+ + S-Adenosyl-homocysteine + Feruloyl-CoA | cytosol | 2.1.1.104 | KDHFCO_09870 | -
rxn04432_c0: S-adenosyl-L-methionine:caffeoyl-CoA 3-O-methyltransferase | S-Adenosyl-L-methionine + 5-Hydroxyferuloyl-CoA <=> 2 H+ + S-Adenosyl-homocysteine + Sinapoyl-CoA | cytosol | 2.1.1.104 | KDHFCO_09870 | -
rxn01571_c0: Ferulate:CoA ligase (AMP-forming) | ATP + CoA + Ferulate => PPi + H+ + AMP + Feruloyl-CoA | cytosol | 6.2.1.34 | - | -